One subsystem of Lactococcus lactis subsp. cremoris MG1363_GCF_000009425.1.seed (wupeng1998/PEAR), a genome-scale metabolic model of Lactococcus cremoris subsp. cremoris MG1363: 4 reactions and 4 genes.
The model file names no subsystems; reactions are grouped by the subsystem or pathway that their identifiers have in BiGG, VMH, KEGG or MetaCyc, so a group may be only a fragment of its pathway.

- L-Sorbose + Protein N-pros-phosphohistidine ⇌ L-Sorbose 1P + Protein histidine in the cytosol. Protein-N(pai)-phosphohistidine:sugar N(pai)-phosphotransferase (EC 2.7.1.69), encoded by WP_011834717.1.
- ATP + D-fructose-1-phosphate → ADP + H+ + D-fructose-1,6-bisphosphate in the cytosol. ATP:D-fructose-1-phosphate 6-phosphotransferase (EC 2.7.1.56), encoded by WP_011835403.1.
- Allulose 6-phosphate ⇌ H+ + D-fructose-6-phosphate in the cytosol. D-allulose-6-phosphate 3-epimerase (EC 5.1.3.-), encoded by WP_011834898.1.
- D-fructose-1-phosphate ⇌ Glycerone-phosphate + D-Glyceraldehyde in the cytosol. D-Fructose 1-phosphate D-glyceraldehyde-3-phosphate-lyase (EC 4.1.2.13), encoded by WP_003131457.1.

Genes: WP_011834717.1, WP_011835403.1, WP_011834898.1, WP_003131457.1

Subsystem: Fructose and mannose metabolism